Glycolysis / Gluconeogenesis in an organism or community that the file does not name
Subsystem of SRR9275390.asm1 (Gibbons-Lab/2021_microbiome_course_data), a genome-scale metabolic model of an organism or community that the file does not name. It holds 23 reactions and 24 genes.
The model file names no subsystems; reactions are grouped by the subsystem or pathway that their identifiers have in BiGG, VMH, KEGG or MetaCyc, so a group may be only a fragment of its pathway.

reaction | equation | compartment | EC | gene rule | PMID
Alcohol dehydrogenase (ethanol, NADP) | Ethanol + NADP+ <-> Acetaldehyde + H+ + NADPH | cytosol | 1.1.1.1, 1.1.1.184, 1.1.1.2, 1.1.1.21, 1.1.1.71 | k141_12_1 or k141_39_130 or k141_5_8 | -
Enolase | D-Glycerate 2-phosphate <-> H2O + Phosphoenolpyruvate | cytosol | 4.2.1.11 | k141_39_194 | -
Pyruvate kinase | ADP + H+ + Phosphoenolpyruvate -> ATP + Pyruvate | cytosol | 2.7.1.40 | k141_39_228 | -
L-lactate dehydrogenase | L-Lactate + NAD+ <-> H+ + NADH + Pyruvate | cytosol | 1.1.1.27 | k141_12_17 or k141_29_12 or (k141_12_17 and k141_29_12) | -
Pyruvate dehydrogenase | CoA + NAD+ + Pyruvate -> Acetyl-CoA + CO2 + NADH | cytosol | 1.2.1.51, 1.2.4.1, 1.8.1.4, 2.3.1.12 | k141_28_72 or k141_39_141 | -
Fructose-bisphosphate aldolase | D-Fructose 1,6-bisphosphate <-> Dihydroxyacetone phosphate + Glyceraldehyde 3-phosphate | cytosol | 4.1.2.13 | k141_60_73 | -
Triose-phosphate isomerase | Dihydroxyacetone phosphate <-> Glyceraldehyde 3-phosphate | cytosol | 5.3.1.1 | k141_29_14 or k141_29_15 | -
Glyceraldehyde-3-phosphate dehydrogenase | Glyceraldehyde 3-phosphate + NAD+ + Phosphate <-> 3-Phospho-D-glyceroyl phosphate + H+ + NADH | cytosol | 1.2.1.12, 1.2.1.59 | k141_32_86 | -
Glyceraldehyde-3-phosphate dehydrogenase (NAD(P)+) (phosphorylating) | 3-Phospho-D-glyceroyl phosphate + H+ + NADPH -> Glyceraldehyde 3-phosphate + NADP+ + Phosphate | cytosol | 1.2.1.13, 1.2.1.59 | k141_32_86 | -
Phosphoglycerate kinase | 3-Phospho-D-glycerate + ATP <-> 3-Phospho-D-glyceroyl phosphate + ADP | cytosol | 2.7.2.3 | k141_29_15 | -
Fructose-bisphosphatase | D-Fructose 1,6-bisphosphate + H2O -> D-Fructose 6-phosphate + Phosphate | cytosol | 3.1.3.11 | k141_25_53 | -
Glucose 6 phosphate isomerase | Beta D glucose 6 phosphate <-> D-Fructose 6-phosphate | cytosol | 5.3.1.9 | k141_5_31 | -
Glucose-6-phosphate isomerase | D-Glucose 6-phosphate <-> D-Fructose 6-phosphate | cytosol | 5.3.1.9 | k141_5_31 | -
Glucose-6-phosphateisomerase,glycosome | Alpha-D-glucose 6 phosphate <-> D-Fructose 6-phosphate | cytosol | - | k141_5_31 | -
Glucose-1-phosphatase | D-Glucose 1-phosphate + H2O -> D-Glucose + Phosphate | cytosol | 3.1.3.10 | k141_39_175 | -
Hexokinase (D-glucose:ATP) | ATP + D-Glucose -> ADP + D-Glucose 6-phosphate + H+ | cytosol | 2.7.1.1, 2.7.1.2 | k141_16_80 or k141_18_2 | -
Glucose-6-phosphate phosphatase | D-Glucose 6-phosphate + H2O -> D-Glucose + Phosphate | cytosol | 3.1.3.58, 3.1.3.9 | k141_18_2 or k141_39_175 | -
Glycine-cleavage complex | Dihydrolipolprotein H2S2X + NAD+ -> H+ + Lipoylprotein S2X + NADH | cytosol | 1.8.1.4 | k141_28_72 or k141_39_141 or (k141_28_72 and k141_45_8) | -
Glucose-1-phosphate adenylyltransferase | ATP + D-Glucose 1-phosphate + H+ -> ADPglucose + Diphosphate | cytosol | 2.7.7.27 | k141_47_19 | -
Glucokinase/hexokinase (glc-A) | ATP + Alpha D-glucose -> ADP + Alpha-D-glucose 6 phosphate + H+ | cytosol | - | k141_16_80 | -
Phosphoglycerate mutase | D-Glycerate 2-phosphate <-> 3-Phospho-D-glycerate | cytosol | 5.4.2.1, 5.4.2.11, 5.4.2.12 | k141_16_116 or k141_35_88 | -
1,4-alpha-glucan branching enzyme (glycogen -> bglycogen) | Glycogen C6H10O5 -> Branching glycogen | cytosol | 2.4.1.18 | k141_39_217 | -
Glycogen debranching enzyme (bglycogen -> glycogen) | Branching glycogen -> Glycogen C6H10O5 | cytosol | 2.4.1.18 | k141_39_234 | -

Genes: k141_12_1, k141_39_130, k141_5_8, k141_39_194, k141_60_73, k141_25_53, k141_39_175, k141_5_31, k141_18_2, k141_32_86, k141_28_72, k141_39_141, k141_45_8, k141_39_217, k141_39_234, k141_47_19, k141_16_80, k141_12_17, k141_29_12, k141_29_15, k141_16_116, k141_35_88, k141_39_228, k141_29_14